A KEGG organism pathway
Organism: Denitrovibrio acetiphilus (Prokaryotes > Bacteria > Deferribacterota > Denitrovibrio) (part 1 of 5)
The steps and any description are KEGG's general ones. This genome's genes are matched to them by orthology.

Reaction sequence 1
1) Acetyl-[acyl-carrier protein] + Malonyl-[acyl-carrier protein] <=> Acetoacetyl-[acp]. Acetyl-[acyl-carrier protein] + Malonyl-[acyl-carrier protein] <=> Acetoacetyl-[acp] + CO2 + Acyl-carrier protein (R04355, EC 2.3.1.179). Catalysed by 3-oxoacyl-[acyl-carrier-protein] synthase II: Dacet_3013.
2) Acetoacetyl-[acp] <=> (3R)-3-Hydroxybutanoyl-[acyl-carrier protein]. (3R)-3-Hydroxybutanoyl-[acyl-carrier protein] + NADP+ <=> Acetoacetyl-[acp] + NADPH + H+ (R04533, EC 1.1.1.100). Catalysed by 3-oxoacyl-[acyl-carrier protein] reductase: Dacet_0041, Dacet_3011.
3) (3R)-3-Hydroxybutanoyl-[acyl-carrier protein] <=> But-2-enoyl-[acyl-carrier protein]. (3R)-3-Hydroxybutanoyl-[acyl-carrier protein] <=> But-2-enoyl-[acyl-carrier protein] + H2O (R04428, EC 4.2.1.59). Catalysed by 3-hydroxyacyl-[acyl-carrier-protein] dehydratase: Dacet_2293.
4) But-2-enoyl-[acyl-carrier protein] <=> Butyryl-[acp]. Butyryl-[acp] + NAD+ <=> But-2-enoyl-[acyl-carrier protein] + NADH + H+ (R04429, EC 1.3.1.9). Catalysed by enoyl-[acyl-carrier protein] reductase I: Dacet_2904. Alternatively: Butyryl-[acp] + NADP+ <=> But-2-enoyl-[acyl-carrier protein] + NADPH + H+ (R04430, EC 1.3.1.10). Catalysed by enoyl-[acyl-carrier protein] reductase I: Dacet_2904.
5) Butyryl-[acp] + Malonyl-[acyl-carrier protein] <=> 3-Oxohexanoyl-[acp]. Butyryl-[acp] + Malonyl-[acyl-carrier protein] <=> 3-Oxohexanoyl-[acp] + CO2 + Acyl-carrier protein (R04952, EC 2.3.1.179). Catalysed by 3-oxoacyl-[acyl-carrier-protein] synthase II: Dacet_3013.
6) 3-Oxohexanoyl-[acp] <=> (3R)-3-Hydroxyhexanoyl-[acyl-carrier protein]. (3R)-3-Hydroxyhexanoyl-[acyl-carrier protein] + NADP+ <=> 3-Oxohexanoyl-[acp] + NADPH + H+ (R04953, EC 1.1.1.100). Catalysed by 3-oxoacyl-[acyl-carrier protein] reductase: Dacet_0041, Dacet_3011.
7) (3R)-3-Hydroxyhexanoyl-[acyl-carrier protein] <=> trans-Hex-2-enoyl-[acp]. (3R)-3-Hydroxyhexanoyl-[acyl-carrier protein] <=> trans-Hex-2-enoyl-[acp] + H2O (R04954, EC 4.2.1.59). Catalysed by 3-hydroxyacyl-[acyl-carrier-protein] dehydratase: Dacet_2293.
8) trans-Hex-2-enoyl-[acp] <=> Hexanoyl-[acp]. Hexanoyl-[acp] + NAD+ <=> trans-Hex-2-enoyl-[acp] + NADH + H+ (R04955, EC 1.3.1.9). Catalysed by enoyl-[acyl-carrier protein] reductase I: Dacet_2904. Alternatively: Hexanoyl-[acp] + NADP+ <=> trans-Hex-2-enoyl-[acp] + NADPH + H+ (R04956, EC 1.3.1.10). Catalysed by enoyl-[acyl-carrier protein] reductase I: Dacet_2904.
9) Hexanoyl-[acp] + Malonyl-[acyl-carrier protein] <=> 3-Oxooctanoyl-[acp]. Hexanoyl-[acp] + Malonyl-[acyl-carrier protein] <=> 3-Oxooctanoyl-[acp] + CO2 + Acyl-carrier protein (R04957, EC 2.3.1.179). Catalysed by 3-oxoacyl-[acyl-carrier-protein] synthase II: Dacet_3013.
10) 3-Oxooctanoyl-[acp] <=> (3R)-3-Hydroxyoctanoyl-[acyl-carrier protein]. (3R)-3-Hydroxyoctanoyl-[acyl-carrier protein] + NADP+ <=> 3-Oxooctanoyl-[acp] + NADPH + H+ (R04536, EC 1.1.1.100). Catalysed by 3-oxoacyl-[acyl-carrier protein] reductase: Dacet_0041, Dacet_3011.
11) (3R)-3-Hydroxyoctanoyl-[acyl-carrier protein] <=> trans-Oct-2-enoyl-[acp]. (3R)-3-Hydroxyoctanoyl-[acyl-carrier protein] <=> trans-Oct-2-enoyl-[acp] + H2O (R04537, EC 4.2.1.59). Catalysed by 3-hydroxyacyl-[acyl-carrier-protein] dehydratase: Dacet_2293.
12) trans-Oct-2-enoyl-[acp] <=> Octanoyl-[acp]. Octanoyl-[acp] + NAD+ <=> trans-Oct-2-enoyl-[acp] + NADH + H+ (R04958, EC 1.3.1.9). Catalysed by enoyl-[acyl-carrier protein] reductase I: Dacet_2904. Alternatively: Octanoyl-[acp] + NADP+ <=> trans-Oct-2-enoyl-[acp] + NADPH + H+ (R04959, EC 1.3.1.10). Catalysed by enoyl-[acyl-carrier protein] reductase I: Dacet_2904.
13) Octanoyl-[acp] + Malonyl-[acyl-carrier protein] <=> 3-Oxodecanoyl-[acp]. Octanoyl-[acp] + Malonyl-[acyl-carrier protein] <=> 3-Oxodecanoyl-[acp] + CO2 + Acyl-carrier protein (R04960, EC 2.3.1.179). Catalysed by 3-oxoacyl-[acyl-carrier-protein] synthase II: Dacet_3013.
14) 3-Oxodecanoyl-[acp] <=> (3R)-3-Hydroxydecanoyl-[acyl-carrier protein]. (3R)-3-Hydroxydecanoyl-[acyl-carrier protein] + NADP+ <=> 3-Oxodecanoyl-[acp] + NADPH (R04534, EC 1.1.1.100). Catalysed by 3-oxoacyl-[acyl-carrier protein] reductase: Dacet_0041, Dacet_3011.
15) (3R)-3-Hydroxydecanoyl-[acyl-carrier protein] <=> trans-Dec-2-enoyl-[acp]. (3R)-3-Hydroxydecanoyl-[acyl-carrier protein] <=> trans-Dec-2-enoyl-[acp] + H2O (R04535, EC 4.2.1.59). Catalysed by 3-hydroxyacyl-[acyl-carrier-protein] dehydratase: Dacet_2293.
16) trans-Dec-2-enoyl-[acp] <=> Decanoyl-[acp]. Decanoyl-[acp] + NAD+ <=> trans-Dec-2-enoyl-[acp] + NADH + H+ (R04961, EC 1.3.1.9). Catalysed by enoyl-[acyl-carrier protein] reductase I: Dacet_2904. Alternatively: Decanoyl-[acp] + NADP+ <=> trans-Dec-2-enoyl-[acp] + NADPH + H+ (R04962, EC 1.3.1.10). Catalysed by enoyl-[acyl-carrier protein] reductase I: Dacet_2904.
17) Decanoyl-[acp] + Malonyl-[acyl-carrier protein] <=> 3-Oxododecanoyl-[acp]. Decanoyl-[acp] + Malonyl-[acyl-carrier protein] <=> 3-Oxododecanoyl-[acp] + CO2 + Acyl-carrier protein (R04963, EC 2.3.1.179). Catalysed by 3-oxoacyl-[acyl-carrier-protein] synthase II: Dacet_3013.
18) 3-Oxododecanoyl-[acp] <=> (3R)-3-Hydroxydodecanoyl-[acyl-carrier protein]. (3R)-3-Hydroxydodecanoyl-[acyl-carrier protein] + NADP+ <=> 3-Oxododecanoyl-[acp] + NADPH + H+ (R04964, EC 1.1.1.100). Catalysed by 3-oxoacyl-[acyl-carrier protein] reductase: Dacet_0041, Dacet_3011.
19) (3R)-3-Hydroxydodecanoyl-[acyl-carrier protein] <=> trans-Dodec-2-enoyl-[acp]. (3R)-3-Hydroxydodecanoyl-[acyl-carrier protein] <=> trans-Dodec-2-enoyl-[acp] + H2O (R04965, EC 4.2.1.59). Catalysed by 3-hydroxyacyl-[acyl-carrier-protein] dehydratase: Dacet_2293.
20) trans-Dodec-2-enoyl-[acp] <=> Dodecanoyl-[acyl-carrier protein]. Dodecanoyl-[acyl-carrier protein] + NAD+ <=> trans-Dodec-2-enoyl-[acp] + NADH + H+ (R04724, EC 1.3.1.9). Catalysed by enoyl-[acyl-carrier protein] reductase I: Dacet_2904. Alternatively: Dodecanoyl-[acyl-carrier protein] + NADP+ <=> trans-Dodec-2-enoyl-[acp] + NADPH + H+ (R04725, EC 1.3.1.10). Catalysed by enoyl-[acyl-carrier protein] reductase I: Dacet_2904.
21) Dodecanoyl-[acyl-carrier protein] + Malonyl-[acyl-carrier protein] <=> 3-Oxotetradecanoyl-[acp]. Dodecanoyl-[acyl-carrier protein] + Malonyl-[acyl-carrier protein] <=> 3-Oxotetradecanoyl-[acp] + CO2 + Acyl-carrier protein (R04726, EC 2.3.1.179). Catalysed by 3-oxoacyl-[acyl-carrier-protein] synthase II: Dacet_3013.
22) 3-Oxotetradecanoyl-[acp] <=> (3R)-3-Hydroxytetradecanoyl-[acyl-carrier protein]. (3R)-3-Hydroxytetradecanoyl-[acyl-carrier protein] + NADP+ <=> 3-Oxotetradecanoyl-[acp] + NADPH + H+ (R04566, EC 1.1.1.100). Catalysed by 3-oxoacyl-[acyl-carrier protein] reductase: Dacet_0041, Dacet_3011.
23) (3R)-3-Hydroxytetradecanoyl-[acyl-carrier protein] <=> trans-Tetradec-2-enoyl-[acp]. (3R)-3-Hydroxytetradecanoyl-[acyl-carrier protein] <=> trans-Tetradec-2-enoyl-[acp] + H2O (R04568, EC 4.2.1.59). Catalysed by 3-hydroxyacyl-[acyl-carrier-protein] dehydratase: Dacet_2293.
24) trans-Tetradec-2-enoyl-[acp] <=> Tetradecanoyl-[acp]. Tetradecanoyl-[acp] + NAD+ <=> trans-Tetradec-2-enoyl-[acp] + NADH + H+ (R04966, EC 1.3.1.9). Catalysed by enoyl-[acyl-carrier protein] reductase I: Dacet_2904. Alternatively: Tetradecanoyl-[acp] + NADP+ <=> trans-Tetradec-2-enoyl-[acp] + NADPH + H+ (R04967, EC 1.3.1.10). Catalysed by enoyl-[acyl-carrier protein] reductase I: Dacet_2904.
25) Tetradecanoyl-[acp] + Malonyl-[acyl-carrier protein] <=> 3-Oxohexadecanoyl-[acp]. Tetradecanoyl-[acp] + Malonyl-[acyl-carrier protein] <=> 3-Oxohexadecanoyl-[acp] + CO2 + Acyl-carrier protein (R04968, EC 2.3.1.179). Catalysed by 3-oxoacyl-[acyl-carrier-protein] synthase II: Dacet_3013.
26) 3-Oxohexadecanoyl-[acp] <=> (3R)-3-Hydroxypalmitoyl-[acyl-carrier protein]. (3R)-3-Hydroxypalmitoyl-[acyl-carrier protein] + NADP+ <=> 3-Oxohexadecanoyl-[acp] + NADPH + H+ (R04543, EC 1.1.1.100). Catalysed by 3-oxoacyl-[acyl-carrier protein] reductase: Dacet_0041, Dacet_3011.
27) (3R)-3-Hydroxypalmitoyl-[acyl-carrier protein] <=> trans-Hexadec-2-enoyl-[acp]. (3R)-3-Hydroxypalmitoyl-[acyl-carrier protein] <=> trans-Hexadec-2-enoyl-[acp] + H2O (R04544, EC 4.2.1.59). Catalysed by 3-hydroxyacyl-[acyl-carrier-protein] dehydratase: Dacet_2293.
28) trans-Hexadec-2-enoyl-[acp] <=> Hexadecanoyl-[acp]. Hexadecanoyl-[acp] + NAD+ <=> trans-Hexadec-2-enoyl-[acp] + NADH + H+ (R04969, EC 1.3.1.9). Catalysed by enoyl-[acyl-carrier protein] reductase I: Dacet_2904. Alternatively: Hexadecanoyl-[acp] + NADP+ <=> trans-Hexadec-2-enoyl-[acp] + NADPH + H+ (R04970, EC 1.3.1.10). Catalysed by enoyl-[acyl-carrier protein] reductase I: Dacet_2904.

Reaction sequence 2 (genes listed for only part of it)
1) Acetyl-CoA + Oxaloacetate <=> Citrate. Citrate + CoA <=> Acetyl-CoA + H2O + Oxaloacetate (R00351, EC 2.3.3.1). Catalysed by citrate synthase: Dacet_1802.
2) Citrate <=> Isocitrate. Citrate <=> cis-Aconitate + H2O (R01325, EC 4.2.1.3). Catalysed by aconitate hydratase: Dacet_2028; aconitate hydratase 2 / 2-methylisocitrate dehydratase: Dacet_2353. Then: Isocitrate <=> cis-Aconitate + H2O (R01900, EC 4.2.1.3). Catalysed by aconitate hydratase: Dacet_2028; aconitate hydratase 2 / 2-methylisocitrate dehydratase: Dacet_2353. Alternatively: Citrate <=> Isocitrate (R01324, EC 4.2.1.3). Catalysed by aconitate hydratase: Dacet_2028; aconitate hydratase 2 / 2-methylisocitrate dehydratase: Dacet_2353.
3) Isocitrate <=> 2-Oxoglutarate. Isocitrate + NADP+ <=> Oxalosuccinate + NADPH + H+ (R01899, EC 1.1.1.42). Catalysed by isocitrate dehydrogenase: Dacet_2347. Then: Oxalosuccinate <=> 2-Oxoglutarate + CO2 (R00268, EC 1.1.1.42). Catalysed by isocitrate dehydrogenase: Dacet_2347. Alternatively: Isocitrate + NADP+ <=> 2-Oxoglutarate + CO2 + NADPH + H+ (R00267, EC 1.1.1.42). Catalysed by isocitrate dehydrogenase: Dacet_2347.
4) 2-Oxoglutarate + Enzyme N6-(lipoyl)lysine => [Dihydrolipoyllysine-residue succinyltransferase] S-succinyldihydrolipoyllysine. Reaction R00621 then R03316 or R01700. No gene is listed for this step.
5) [Dihydrolipoyllysine-residue succinyltransferase] S-succinyldihydrolipoyllysine => Succinyl-CoA + Enzyme N6-(dihydrolipoyl)lysine. Reaction R02570. No gene is listed for this step.
6) Enzyme N6-(dihydrolipoyl)lysine <=> Enzyme N6-(lipoyl)lysine. Enzyme N6-(dihydrolipoyl)lysine + NAD+ <=> Enzyme N6-(lipoyl)lysine + NADH + H+ (R07618, EC 1.8.1.4). Catalysed by dihydrolipoyl dehydrogenase: Dacet_1440.
  Alternative to steps 4-5: 2-Oxoglutarate <=> Succinyl-CoA. 2 Reduced ferredoxin + Succinyl-CoA + CO2 + 2 H+ <=> 2 Oxidized ferredoxin + 2-Oxoglutarate + CoA (R01197, EC 1.2.7.11, 1.2.7.3). Catalysed by 2-oxoglutarate/2-oxoacid ferredoxin oxidoreductase subunit alpha: Dacet_1994, Dacet_2342; 2-oxoglutarate/2-oxoacid ferredoxin oxidoreductase subunit beta: Dacet_1993, Dacet_2341; 2-oxoglutarate ferredoxin oxidoreductase subunit delta: Dacet_2343; 2-oxoglutarate ferredoxin oxidoreductase subunit gamma: Dacet_2340.
7) Succinyl-CoA <=> Succinate. ATP + Succinate + CoA <=> ADP + Orthophosphate + Succinyl-CoA (R00405, EC 6.2.1.5). Catalysed by succinyl-CoA synthetase alpha subunit: Dacet_2344; succinyl-CoA synthetase beta subunit: Dacet_2345.
8) Succinate <=> Fumarate. Quinone + Succinate <=> Hydroquinone + Fumarate (R02164, EC 1.3.5.1). Catalysed by succinate dehydrogenase flavoprotein subunit: Dacet_1998; succinate dehydrogenase iron-sulfur subunit: Dacet_1999; succinate dehydrogenase cytochrome b subunit: Dacet_1996.
9) Fumarate <=> (S)-Malate. (S)-Malate <=> Fumarate + H2O (R01082, EC 4.2.1.2). Catalysed by fumarate hydratase, class I: Dacet_2358; fumarate hydratase subunit beta: Dacet_2359; fumarate hydratase, class II: Dacet_2357.
10) (S)-Malate <=> Oxaloacetate. (S)-Malate + NAD+ <=> Oxaloacetate + NADH + H+ (R00342, EC 1.1.1.37). Catalysed by malate dehydrogenase: Dacet_2346.

Reaction sequence 3
1) Pyruvate <=> (S)-2-Acetolactate. (S)-2-Acetolactate + CO2 <=> 2 Pyruvate (R00226, EC 2.2.1.6). Catalysed by acetolactate synthase I/II/III large subunit: Dacet_0415; acetolactate synthase I/III small subunit: Dacet_0416.
2) (S)-2-Acetolactate <=> 3-Hydroxy-3-methyl-2-oxobutanoic acid (R05071, EC 1.1.1.86). Catalysed by ketol-acid reductoisomerase: Dacet_0417.
3) 3-Hydroxy-3-methyl-2-oxobutanoic acid => (R)-2,3-Dihydroxy-3-methylbutanoate. (R)-2,3-Dihydroxy-3-methylbutanoate + NADP+ <=> 3-Hydroxy-3-methyl-2-oxobutanoic acid + NADPH + H+ (R04440, EC 1.1.1.86). Catalysed by ketol-acid reductoisomerase: Dacet_0417.
  Alternative to steps 2-3: (S)-2-Acetolactate => (R)-2,3-Dihydroxy-3-methylbutanoate. (R)-2,3-Dihydroxy-3-methylbutanoate + NADP+ <=> (S)-2-Acetolactate + NADPH + H+ (R04439, EC 1.1.1.86). Catalysed by ketol-acid reductoisomerase: Dacet_0417.
4) (R)-2,3-Dihydroxy-3-methylbutanoate <=> 3-Methyl-2-oxobutanoic acid. (R)-2,3-Dihydroxy-3-methylbutanoate <=> 3-Methyl-2-oxobutanoic acid + H2O (R04441, EC 4.2.1.9). Catalysed by dihydroxy-acid dehydratase: Dacet_0414.
5) 3-Methyl-2-oxobutanoic acid <=> L-Valine. L-Valine + 2-Oxoglutarate <=> 3-Methyl-2-oxobutanoic acid + L-Glutamate (R01214, EC 2.6.1.42). Catalysed by branched-chain amino acid aminotransferase: Dacet_1939.
6) New starting compound: 2-Oxobutanoate <=> (S)-2-Aceto-2-hydroxybutanoate. Pyruvate + 2-Oxobutanoate <=> (S)-2-Aceto-2-hydroxybutanoate + CO2 (R08648, EC 2.2.1.6). Catalysed by acetolactate synthase I/II/III large subunit: Dacet_0415; acetolactate synthase I/III small subunit: Dacet_0416.
7) (S)-2-Aceto-2-hydroxybutanoate <=> (R)-3-Hydroxy-3-methyl-2-oxopentanoate (R05069, EC 1.1.1.86). Catalysed by ketol-acid reductoisomerase: Dacet_0417.
8) (R)-3-Hydroxy-3-methyl-2-oxopentanoate => (R)-2,3-Dihydroxy-3-methylpentanoate. (R)-2,3-Dihydroxy-3-methylpentanoate + NADP+ <=> (R)-3-Hydroxy-3-methyl-2-oxopentanoate + NADPH + H+ (R05068, EC 1.1.1.86). Catalysed by ketol-acid reductoisomerase: Dacet_0417.
9) (R)-2,3-Dihydroxy-3-methylpentanoate <=> (S)-3-Methyl-2-oxopentanoic acid. (R)-2,3-Dihydroxy-3-methylpentanoate <=> (S)-3-Methyl-2-oxopentanoic acid + H2O (R05070, EC 4.2.1.9). Catalysed by dihydroxy-acid dehydratase: Dacet_0414.
10) (S)-3-Methyl-2-oxopentanoic acid <=> L-Isoleucine. L-Isoleucine + 2-Oxoglutarate <=> (S)-3-Methyl-2-oxopentanoic acid + L-Glutamate (R02199, EC 2.6.1.42). Catalysed by branched-chain amino acid aminotransferase: Dacet_1939.

Reaction sequence 4
1) alpha-D-Glucose <=> alpha-D-Glucose 6-phosphate. ATP + alpha-D-Glucose <=> ADP + alpha-D-Glucose 6-phosphate (R01786, EC 2.7.1.2). Catalysed by glucokinase: Dacet_2223.
2) alpha-D-Glucose 6-phosphate <=> D-Fructose 6-phosphate (R13199, EC 5.3.1.9). Catalysed by glucose-6-phosphate isomerase: Dacet_1293.
3) D-Fructose 6-phosphate <=> D-Fructose 1,6-bisphosphate. ATP + D-Fructose 6-phosphate <=> ADP + D-Fructose 1,6-bisphosphate (R00756, EC 2.7.1.11). Catalysed by 6-phosphofructokinase 1: Dacet_1153.
4) D-Fructose 1,6-bisphosphate <=> Glycerone phosphate + D-Glyceraldehyde 3-phosphate (R01068, EC 4.1.2.13). Catalysed by fructose-bisphosphate aldolase, class II: Dacet_2524.
5) Glycerone phosphate <=> D-Glyceraldehyde 3-phosphate. D-Glyceraldehyde 3-phosphate <=> Glycerone phosphate (R01015, EC 5.3.1.1). Catalysed by triosephosphate isomerase (TIM): Dacet_2978.
6) D-Glyceraldehyde 3-phosphate <=> 3-Phospho-D-glyceroyl phosphate. D-Glyceraldehyde 3-phosphate + Orthophosphate + NAD+ <=> 3-Phospho-D-glyceroyl phosphate + NADH + H+ (R01061, EC 1.2.1.12). Catalysed by glyceraldehyde 3-phosphate dehydrogenase (phosphorylating): Dacet_0263, Dacet_1563, Dacet_2917.
7) 3-Phospho-D-glyceroyl phosphate <=> 3-Phospho-D-glycerate. ATP + 3-Phospho-D-glycerate <=> ADP + 3-Phospho-D-glyceroyl phosphate (R01512, EC 2.7.2.3). Catalysed by phosphoglycerate kinase: Dacet_2916.
8) 3-Phospho-D-glycerate <=> 2-Phospho-D-glycerate. 2-Phospho-D-glycerate <=> 3-Phospho-D-glycerate (R01518, EC 5.4.2.12). Catalysed by 2,3-bisphosphoglycerate-independent phosphoglycerate mutase: Dacet_2920; 2,3-bisphosphoglycerate-independent phosphoglycerate mutase: Dacet_1418.
9) 2-Phospho-D-glycerate <=> Phosphoenolpyruvate. 2-Phospho-D-glycerate <=> Phosphoenolpyruvate + H2O (R00658, EC 4.2.1.11). Catalysed by enolase 1/2/3: Dacet_0748.
10) Phosphoenolpyruvate <=> Pyruvate. ATP + Pyruvate <=> ADP + Phosphoenolpyruvate (R00200, EC 2.7.1.40). Catalysed by pyruvate kinase: Dacet_1057.

Reaction sequence 5
1) L-Aspartate <=> 4-Phospho-L-aspartate. ATP + L-Aspartate <=> ADP + 4-Phospho-L-aspartate (R00480, EC 2.7.2.4). Catalysed by aspartate kinase: Dacet_1417.
2) 4-Phospho-L-aspartate <=> L-Aspartate 4-semialdehyde. L-Aspartate 4-semialdehyde + Orthophosphate + NADP+ <=> 4-Phospho-L-aspartate + NADPH + H+ (R02291, EC 1.2.1.11). Catalysed by aspartate-semialdehyde dehydrogenase: Dacet_1719.
3) L-Aspartate 4-semialdehyde <=> (2S,4S)-4-Hydroxy-2,3,4,5-tetrahydrodipicolinate. L-Aspartate 4-semialdehyde + Pyruvate <=> (2S,4S)-4-Hydroxy-2,3,4,5-tetrahydrodipicolinate + H2O (R10147, EC 4.3.3.7). Catalysed by 4-hydroxy-tetrahydrodipicolinate synthase: Dacet_2491.
4) (2S,4S)-4-Hydroxy-2,3,4,5-tetrahydrodipicolinate <=> 2,3,4,5-Tetrahydrodipicolinate. 2,3,4,5-Tetrahydrodipicolinate + NAD+ + H2O <=> (2S,4S)-4-Hydroxy-2,3,4,5-tetrahydrodipicolinate + NADH + H+ (R04198, EC 1.17.1.8). Catalysed by 4-hydroxy-tetrahydrodipicolinate reductase: Dacet_2492. Alternatively: 2,3,4,5-Tetrahydrodipicolinate + NADP+ + H2O <=> (2S,4S)-4-Hydroxy-2,3,4,5-tetrahydrodipicolinate + NADPH + H+ (R04199, EC 1.17.1.8). Catalysed by 4-hydroxy-tetrahydrodipicolinate reductase: Dacet_2492.
5) 2,3,4,5-Tetrahydrodipicolinate <=> LL-2,6-Diaminoheptanedioate. LL-2,6-Diaminoheptanedioate + 2-Oxoglutarate <=> 2,3,4,5-Tetrahydrodipicolinate + L-Glutamate + H2O (R07613, EC 2.6.1.83). Catalysed by LL-diaminopimelate aminotransferase: Dacet_0003.
6) LL-2,6-Diaminoheptanedioate <=> meso-2,6-Diaminoheptanedioate (R02735, EC 5.1.1.7). Catalysed by diaminopimelate epimerase: Dacet_2490.
7) meso-2,6-Diaminoheptanedioate <=> L-Lysine. meso-2,6-Diaminoheptanedioate <=> L-Lysine + CO2 (R00451, EC 4.1.1.20). Catalysed by diaminopimelate decarboxylase: Dacet_0798, Dacet_2489.

Reaction sequence 6
1) ADP <=> dADP. dADP + Thioredoxin disulfide + H2O <=> Thioredoxin + ADP (R02017, EC 1.17.4.1). Catalysed by ribonucleoside-diphosphate reductase alpha chain: Dacet_1890; ribonucleoside-diphosphate reductase beta chain: Dacet_0514.
2) dADP <=> dATP. ATP + dADP <=> ADP + dATP (R01137, EC 2.7.4.6). Catalysed by nucleoside-diphosphate kinase: Dacet_2456.
3) New starting compound: GDP <=> dGDP. dGDP + Thioredoxin disulfide + H2O <=> GDP + Thioredoxin (R02019, EC 1.17.4.1). Catalysed by ribonucleoside-diphosphate reductase alpha chain: Dacet_1890; ribonucleoside-diphosphate reductase beta chain: Dacet_0514.
4) dGDP <=> dGTP. ATP + dGDP <=> ADP + dGTP (R01857, EC 2.7.4.6). Catalysed by nucleoside-diphosphate kinase: Dacet_2456.
5) New starting compound: CDP <=> dCDP. dCDP + Thioredoxin disulfide + H2O <=> Thioredoxin + CDP (R02024, EC 1.17.4.1). Catalysed by ribonucleoside-diphosphate reductase alpha chain: Dacet_1890; ribonucleoside-diphosphate reductase beta chain: Dacet_0514.
6) dCDP <=> dCTP. ATP + dCDP <=> ADP + dCTP (R02326, EC 2.7.4.6). Catalysed by nucleoside-diphosphate kinase: Dacet_2456.
7) New starting compound: UDP <=> dUDP. dUDP + Thioredoxin disulfide + H2O <=> Thioredoxin + UDP (R02018, EC 1.17.4.1). Catalysed by ribonucleoside-diphosphate reductase alpha chain: Dacet_1890; ribonucleoside-diphosphate reductase beta chain: Dacet_0514.
8) dUDP <=> dUTP. ATP + dUDP <=> ADP + dUTP (R02331, EC 2.7.4.6). Catalysed by nucleoside-diphosphate kinase: Dacet_2456.

Reaction sequence 7
1) Oxaloacetate <=> Phosphoenolpyruvate. ATP + Oxaloacetate <=> ADP + Phosphoenolpyruvate + CO2 (R00341, EC 4.1.1.49). Catalysed by phosphoenolpyruvate carboxykinase (ATP): Dacet_0855.
2) Phosphoenolpyruvate <=> 2-Phospho-D-glycerate. Reaction R00658 (Dacet_0748), as in step 9 of reaction sequence 4.
3) 2-Phospho-D-glycerate <=> 3-Phospho-D-glycerate. Reaction R01518 (Dacet_2920, Dacet_1418), as in step 8 of reaction sequence 4.
4) 3-Phospho-D-glycerate <=> 3-Phospho-D-glyceroyl phosphate. Reaction R01512 (Dacet_2916), as in step 7 of reaction sequence 4.
5) 3-Phospho-D-glyceroyl phosphate <=> D-Glyceraldehyde 3-phosphate. Reaction R01061 (Dacet_0263, Dacet_1563, Dacet_2917), as in step 6 of reaction sequence 4.
6) D-Glyceraldehyde 3-phosphate <=> Glycerone phosphate. Reaction R01015 (Dacet_2978), as in step 5 of reaction sequence 4.
7) Glycerone phosphate + D-Glyceraldehyde 3-phosphate <=> D-Fructose 1,6-bisphosphate. Reaction R01068 (Dacet_2524), as in step 4 of reaction sequence 4.
8) D-Fructose 1,6-bisphosphate <=> D-Fructose 6-phosphate. D-Fructose 1,6-bisphosphate + H2O <=> D-Fructose 6-phosphate + Orthophosphate (R00762, EC 3.1.3.11). Catalysed by fructose-1,6-bisphosphatase I: Dacet_1522.

Reaction sequence 8
1) D-Fructose 6-phosphate <=> D-Glucosamine 6-phosphate. L-Glutamine + D-Fructose 6-phosphate <=> L-Glutamate + D-Glucosamine 6-phosphate (R00768, EC 2.6.1.16). Catalysed by glutamine---fructose-6-phosphate transaminase (isomerizing): Dacet_0254.
2) D-Glucosamine 6-phosphate <=> alpha-D-Glucosamine 1-phosphate. alpha-D-Glucosamine 1-phosphate <=> D-Glucosamine 6-phosphate (R02060, EC 5.4.2.10). Catalysed by phosphoglucosamine mutase: Dacet_1300.
3) alpha-D-Glucosamine 1-phosphate <=> N-Acetyl-alpha-D-glucosamine 1-phosphate. Acetyl-CoA + alpha-D-Glucosamine 1-phosphate <=> CoA + N-Acetyl-alpha-D-glucosamine 1-phosphate (R05332, EC 2.3.1.157). Catalysed by bifunctional UDP-N-acetylglucosamine pyrophosphorylase / glucosamine-1-phosphate N-acetyltransferase: Dacet_2836.
4) N-Acetyl-alpha-D-glucosamine 1-phosphate <=> UDP-N-acetyl-alpha-D-glucosamine. UTP + N-Acetyl-alpha-D-glucosamine 1-phosphate <=> Diphosphate + UDP-N-acetyl-alpha-D-glucosamine (R00416, EC 2.7.7.23). Catalysed by bifunctional UDP-N-acetylglucosamine pyrophosphorylase / glucosamine-1-phosphate N-acetyltransferase: Dacet_2836.
5) UDP-N-acetyl-alpha-D-glucosamine <=> UDP-N-acetyl-3-(1-carboxyvinyl)-D-glucosamine. Phosphoenolpyruvate + UDP-N-acetyl-alpha-D-glucosamine <=> UDP-N-acetyl-3-(1-carboxyvinyl)-D-glucosamine + Orthophosphate (R00660, EC 2.5.1.7). Catalysed by UDP-N-acetylglucosamine 1-carboxyvinyltransferase: Dacet_2298.
6) UDP-N-acetyl-3-(1-carboxyvinyl)-D-glucosamine <=> UDP-N-acetylmuramate. UDP-N-acetylmuramate + NAD+ <=> UDP-N-acetyl-3-(1-carboxyvinyl)-D-glucosamine + NADH + H+ (R03191, EC 1.3.1.98). Catalysed by UDP-N-acetylmuramate dehydrogenase: Dacet_0478. Alternatively: UDP-N-acetylmuramate + NADP+ <=> UDP-N-acetyl-3-(1-carboxyvinyl)-D-glucosamine + NADPH + H+ (R03192, EC 1.3.1.98). Catalysed by UDP-N-acetylmuramate dehydrogenase: Dacet_0478.

Reaction sequence 9
1) Chorismate <=> Anthranilate. Chorismate + Ammonia <=> Anthranilate + Pyruvate + H2O (R00985, EC 4.1.3.27). Catalysed by anthranilate synthase component I: Dacet_1172; anthranilate synthase component II: Dacet_1173. Alternatively: Chorismate + L-Glutamine <=> Anthranilate + Pyruvate + L-Glutamate (R00986, EC 4.1.3.27). Catalysed by anthranilate synthase component I: Dacet_1172; anthranilate synthase component II: Dacet_1173.
2) Anthranilate <=> N-(5-Phospho-D-ribosyl)anthranilate. N-(5-Phospho-D-ribosyl)anthranilate + Diphosphate <=> Anthranilate + 5-Phospho-alpha-D-ribose 1-diphosphate (R01073, EC 2.4.2.18). Catalysed by anthranilate phosphoribosyltransferase: Dacet_1174.
3) N-(5-Phospho-D-ribosyl)anthranilate <=> 1-(2-Carboxyphenylamino)-1-deoxy-D-ribulose 5-phosphate (R03509, EC 5.3.1.24). Catalysed by phosphoribosylanthranilate isomerase: Dacet_1176.
4) 1-(2-Carboxyphenylamino)-1-deoxy-D-ribulose 5-phosphate <=> Indoleglycerol phosphate. 1-(2-Carboxyphenylamino)-1-deoxy-D-ribulose 5-phosphate <=> Indoleglycerol phosphate + CO2 + H2O (R03508, EC 4.1.1.48). Catalysed by indole-3-glycerol phosphate synthase: Dacet_1175.
5) Indoleglycerol phosphate <=> L-Tryptophan. L-Serine + Indoleglycerol phosphate <=> L-Tryptophan + D-Glyceraldehyde 3-phosphate + H2O (R02722, EC 4.2.1.20). Catalysed by tryptophan synthase alpha chain: Dacet_1178; tryptophan synthase beta chain: Dacet_1177; tryptophan synthase beta chain: Dacet_0310.

Reaction sequence 10
1) UDP <=> dUDP. Reaction R02018 (Dacet_1890, Dacet_0514), as in step 7 of reaction sequence 6.
2) dUDP <=> dUTP. Reaction R02331 (Dacet_2456), as in step 8 of reaction sequence 6.
3) dUTP <=> dUMP. dUTP + H2O <=> dUMP + Diphosphate (R02100, EC 3.6.1.23). Catalysed by dUTP diphosphatase: Dacet_1352.
4) dUMP <=> dTMP. dUMP + 5,10-Methylenetetrahydrofolate <=> Dihydrofolate + dTMP (R02101, EC 2.1.1.45). Catalysed by thymidylate synthase: Dacet_1395.
5) dTMP <=> dTDP. ATP + dTMP <=> ADP + dTDP (R02094, EC 2.7.4.9). Catalysed by dTMP kinase: Dacet_2366.
6) dTDP <=> dTTP. ATP + dTDP <=> ADP + dTTP (R02093, EC 2.7.4.6). Catalysed by nucleoside-diphosphate kinase: Dacet_2456.

Reaction sequence 11
1) L-Glutamate <=> N-Acetyl-L-glutamate. Acetyl-CoA + L-Glutamate <=> CoA + N-Acetyl-L-glutamate (R00259, EC 2.3.1.1). Catalysed by amino-acid N-acetyltransferase: Dacet_1409; glutamate N-acetyltransferase / amino-acid N-acetyltransferase: Dacet_0459.
2) N-Acetyl-L-glutamate <=> N-Acetyl-L-glutamate 5-phosphate. ATP + N-Acetyl-L-glutamate <=> ADP + N-Acetyl-L-glutamate 5-phosphate (R02649, EC 2.7.2.8). Catalysed by acetylglutamate kinase: Dacet_0443.
3) N-Acetyl-L-glutamate 5-phosphate <=> N-Acetyl-L-glutamate 5-semialdehyde. N-Acetyl-L-glutamate 5-semialdehyde + Orthophosphate + NADP+ <=> N-Acetyl-L-glutamate 5-phosphate + NADPH + H+ (R03443, EC 1.2.1.38). Catalysed by N-acetyl-gamma-glutamyl-phosphate reductase: Dacet_0460.
4) N-Acetyl-L-glutamate 5-semialdehyde <=> N-Acetylornithine. N-Acetylornithine + 2-Oxoglutarate <=> N-Acetyl-L-glutamate 5-semialdehyde + L-Glutamate (R02283, EC 2.6.1.11). Catalysed by acetylornithine/N-succinyldiaminopimelate aminotransferase: Dacet_0318.
5) N-Acetylornithine <=> L-Ornithine. N-Acetylornithine + L-Glutamate <=> L-Ornithine + N-Acetyl-L-glutamate (R02282, EC 2.3.1.35). Catalysed by glutamate N-acetyltransferase / amino-acid N-acetyltransferase: Dacet_0459.

Reaction sequence 12
1) IMP <=> Xanthosine 5'-phosphate. IMP + NAD+ + H2O <=> Xanthosine 5'-phosphate + NADH + H+ (R01130, EC 1.1.1.205). Catalysed by IMP dehydrogenase: Dacet_0078.
2) Xanthosine 5'-phosphate <=> GMP. ATP + Xanthosine 5'-phosphate + Ammonia <=> AMP + Diphosphate + GMP (R01230, EC 6.3.5.2). Catalysed by GMP synthase (glutamine-hydrolysing): Dacet_0079, Dacet_2818. Alternatively: ATP + Xanthosine 5'-phosphate + L-Glutamine + H2O <=> AMP + Diphosphate + GMP + L-Glutamate (R01231, EC 6.3.5.2). Catalysed by GMP synthase (glutamine-hydrolysing): Dacet_0079, Dacet_2818.
3) GMP <=> GDP. ATP + GMP <=> ADP + GDP (R00332, EC 2.7.4.8). Catalysed by guanylate kinase: Dacet_1560.
4) GDP <=> GTP. ATP + GDP <=> ADP + GTP (R00330, EC 2.7.4.6). Catalysed by nucleoside-diphosphate kinase: Dacet_2456.

Reaction sequence 13
1) UMP <=> UDP. ATP + UMP <=> ADP + UDP (R00158, EC 2.7.4.22). Catalysed by uridylate kinase: Dacet_0495.
2) UDP <=> UTP. ATP + UDP <=> ADP + UTP (R00156, EC 2.7.4.6). Catalysed by nucleoside-diphosphate kinase: Dacet_2456.
3) UTP <=> CTP. ATP + UTP + Ammonia <=> ADP + Orthophosphate + CTP (R00571, EC 6.3.4.2). Catalysed by CTP synthase: Dacet_1304. Alternatively: ATP + UTP + L-Glutamine + H2O <=> ADP + Orthophosphate + CTP + L-Glutamate (R00573, EC 6.3.4.2). Catalysed by CTP synthase: Dacet_1304.
4) CTP <=> CDP. ATP + CDP <=> ADP + CTP (R00570, EC 2.7.4.6). Catalysed by nucleoside-diphosphate kinase: Dacet_2456.

Reaction sequence 14
1) Sedoheptulose 7-phosphate <=> D-glycero-beta-D-manno-Heptose 7-phosphate (R05645, EC 5.3.1.28). Catalysed by D-sedoheptulose 7-phosphate isomerase: Dacet_0259.
2) D-glycero-beta-D-manno-Heptose 7-phosphate <=> D-glycero-beta-D-manno-Heptose 1,7-bisphosphate. ATP + D-glycero-beta-D-manno-Heptose 7-phosphate <=> ADP + D-glycero-beta-D-manno-Heptose 1,7-bisphosphate (R05646, EC 2.7.1.167). Catalysed by D-beta-D-heptose 7-phosphate kinase / D-beta-D-heptose 1-phosphate adenosyltransferase: Dacet_1852.
3) D-glycero-beta-D-manno-Heptose 1,7-bisphosphate <=> D-glycero-beta-D-manno-Heptose 1-phosphate. D-glycero-beta-D-manno-Heptose 1,7-bisphosphate + H2O <=> D-glycero-beta-D-manno-Heptose 1-phosphate + Orthophosphate (R05647, EC 3.1.3.82). Catalysed by D-glycero-D-manno-heptose 1,7-bisphosphate phosphatase: Dacet_2727.
4) D-glycero-beta-D-manno-Heptose 1-phosphate <=> ADP-D-glycero-beta-D-manno-heptose. ATP + D-glycero-beta-D-manno-Heptose 1-phosphate <=> Diphosphate + ADP-D-glycero-beta-D-manno-heptose (R05644, EC 2.7.7.70). Catalysed by D-beta-D-heptose 7-phosphate kinase / D-beta-D-heptose 1-phosphate adenosyltransferase: Dacet_1852.
5) ADP-D-glycero-beta-D-manno-heptose <=> ADP-L-glycero-beta-D-manno-heptose (R05176, EC 5.1.3.20). Catalysed by ADP-L-glycero-D-manno-heptose 6-epimerase: Dacet_1851.

Reaction sequence 15
1) L-Valine <=> 3-Methyl-2-oxobutanoic acid. Reaction R01214 (Dacet_1939), as in step 5 of reaction sequence 3.
2) 3-Methyl-2-oxobutanoic acid <=> 2-Dehydropantoate. 5,10-Methylenetetrahydrofolate + 3-Methyl-2-oxobutanoic acid + H2O <=> Tetrahydrofolate + 2-Dehydropantoate (R01226, EC 2.1.2.11). Catalysed by 3-methyl-2-oxobutanoate hydroxymethyltransferase: Dacet_1431.
3) 2-Dehydropantoate <=> (R)-Pantoate. (R)-Pantoate + NADP+ <=> 2-Dehydropantoate + NADPH + H+ (R02472, EC 1.1.1.169). Catalysed by 2-dehydropantoate 2-reductase: Dacet_2266.
4) New starting compound: L-Aspartate <=> beta-Alanine. L-Aspartate <=> beta-Alanine + CO2 (R00489, EC 4.1.1.11). Catalysed by aspartate 1-decarboxylase: Dacet_1429.
5) (R)-Pantoate + beta-Alanine <=> Pantothenate. ATP + (R)-Pantoate + beta-Alanine <=> AMP + Diphosphate + Pantothenate (R02473, EC 6.3.2.1). Catalysed by pantoate--beta-alanine ligase: Dacet_1430.

Reaction sequence 16
1) D-Fructose 6-phosphate + D-Glyceraldehyde 3-phosphate <=> D-Erythrose 4-phosphate + D-Xylulose 5-phosphate (R01067, EC 2.2.1.1). Catalysed by transketolase: Dacet_2924.
2) D-Erythrose 4-phosphate + D-Fructose 6-phosphate <=> Sedoheptulose 7-phosphate + D-Glyceraldehyde 3-phosphate. Sedoheptulose 7-phosphate + D-Glyceraldehyde 3-phosphate <=> D-Erythrose 4-phosphate + D-Fructose 6-phosphate (R08575, EC 2.2.1.2). Catalysed by transaldolase: Dacet_0039.
3) Sedoheptulose 7-phosphate + D-Glyceraldehyde 3-phosphate <=> D-Ribose 5-phosphate + D-Xylulose 5-phosphate (R01641, EC 2.2.1.1). Catalysed by transketolase: Dacet_2924.
4) D-Xylulose 5-phosphate <=> D-Ribulose 5-phosphate. D-Ribulose 5-phosphate <=> D-Xylulose 5-phosphate (R01529, EC 5.1.3.1). Catalysed by ribulose-phosphate 3-epimerase: Dacet_0440.
5) D-Ribulose 5-phosphate <=> D-Ribose 5-phosphate. D-Ribose 5-phosphate <=> D-Ribulose 5-phosphate (R01056, EC 5.3.1.6). Catalysed by ribose 5-phosphate isomerase B: Dacet_1918.

Reaction sequence 17
1) Pantothenate <=> D-4'-Phosphopantothenate. ATP + Pantothenate <=> ADP + D-4'-Phosphopantothenate (R03018, EC 2.7.1.33). Catalysed by type III pantothenate kinase: Dacet_1240.
2) D-4'-Phosphopantothenate <=> (R)-4'-Phosphopantothenoyl-L-cysteine. CTP + D-4'-Phosphopantothenate + L-Cysteine <=> CMP + Diphosphate + (R)-4'-Phosphopantothenoyl-L-cysteine (R04231, EC 6.3.2.5). Catalysed by phosphopantothenoylcysteine decarboxylase / phosphopantothenate---cysteine ligase: Dacet_1558.
3) (R)-4'-Phosphopantothenoyl-L-cysteine <=> Pantetheine 4'-phosphate. (R)-4'-Phosphopantothenoyl-L-cysteine <=> Pantetheine 4'-phosphate + CO2 (R03269, EC 4.1.1.36). Catalysed by phosphopantothenoylcysteine decarboxylase / phosphopantothenate---cysteine ligase: Dacet_1558.
4) Pantetheine 4'-phosphate <=> Dephospho-CoA. ATP + Pantetheine 4'-phosphate <=> Diphosphate + Dephospho-CoA (R03035, EC 2.7.7.3). Catalysed by pantetheine-phosphate adenylyltransferase: Dacet_3017.
5) Dephospho-CoA <=> CoA. ATP + Dephospho-CoA <=> ADP + CoA (R00130, EC 2.7.1.24). Catalysed by dephospho-CoA kinase: Dacet_2415.

Reaction sequence 18
1) Pimeloyl-[acyl-carrier protein] <=> 8-Amino-7-oxononanoate. Pimeloyl-[acyl-carrier protein] + L-Alanine <=> 8-Amino-7-oxononanoate + Acyl-carrier protein + CO2 (R10124, EC 2.3.1.47). Catalysed by 8-amino-7-oxononanoate synthase: Dacet_1112.
2) New starting compound: Pimeloyl-CoA <=> 8-Amino-7-oxononanoate. Pimeloyl-CoA + L-Alanine <=> 8-Amino-7-oxononanoate + CoA + CO2 (R03210, EC 2.3.1.47). Catalysed by 8-amino-7-oxononanoate synthase: Dacet_1112.

Name of this pathway: Metabolic pathways - Denitrovibrio acetiphilus
KEGG pathway dap01100
Class: Pathway map
